YL58 (AGStecher/OMM12-Resource): resorcinol degradation
Organism: Blautia producta
3 reactions and 1 gene.

1. 3-oxoadipate:NAD+ oxidoreductase, EC 1.3.1.32
   H+ + NADH + Maleylacetate -> NAD + 3-Oxoadipate  (cytosol)
   Genes: QQQ94016_1

2. 3-oxoadipate:NADP+ oxidoreductase, EC 1.3.1.32
   H+ + NADPH + Maleylacetate -> NADP + 3-Oxoadipate  (cytosol)
   Genes: QQQ94016_1

3. maleylacetate reductase, EC 1.3.1.32
   H+ + NADH + 5-Methylmaleylacetate -> NAD + 2-Methyl-3-oxoadipate  (cytosol)
   Genes: QQQ94016_1